# Biosynthesis of cofactors - Pasteurella multocida subsp. multocida 3480
KEGG pathway pul01240
Organism: Pasteurella multocida subsp. multocida 3480 (Prokaryotes > Bacteria > other Gammaproteobacteria > Pasteurella)
Projected from a reference pathway through KEGG orthologs, so not all of it need apply to this organism.
Class: Pathway map

Heme biosynthesis, plants and bacteria, glutamate => heme (module M00121, complete in this genome)
1) L-Glutamate => L-Glutamyl-tRNA(Glu). tRNA(Glu) + L-Glutamate + ATP <=> L-Glutamyl-tRNA(Glu) + Diphosphate + AMP (R05578, EC 6.1.1.17). Catalysed by glutamyl-tRNA synthetase: NT08PM_0046.
2) L-Glutamyl-tRNA(Glu) => (S)-4-Amino-5-oxopentanoate. L-Glutamyl-tRNA(Glu) + NADPH + H+ <=> (S)-4-Amino-5-oxopentanoate + tRNA(Glu) + NADP+ (R04109, EC 1.2.1.70). Catalysed by glutamyl-tRNA reductase: NT08PM_0585.
3) (S)-4-Amino-5-oxopentanoate => 5-Aminolevulinate. 5-Aminolevulinate <=> (S)-4-Amino-5-oxopentanoate (R02272, EC 5.4.3.8). Catalysed by glutamate-1-semialdehyde 2,1-aminomutase: NT08PM_0853.
4) 5-Aminolevulinate => Porphobilinogen. 2 5-Aminolevulinate <=> Porphobilinogen + 2 H2O (R00036, EC 4.2.1.24). Catalysed by porphobilinogen synthase: NT08PM_2029.
5) Porphobilinogen => Hydroxymethylbilane. 4 Porphobilinogen + H2O <=> Hydroxymethylbilane + 4 Ammonia (R00084, EC 2.5.1.61). Catalysed by hydroxymethylbilane synthase: NT08PM_1583.
6) Hydroxymethylbilane => Uroporphyrinogen III. Hydroxymethylbilane <=> Uroporphyrinogen III + H2O (R03165, EC 4.2.1.75). Catalysed by uroporphyrinogen-III synthase: NT08PM_1582.
7) Uroporphyrinogen III => Coproporphyrinogen III. Uroporphyrinogen III <=> Coproporphyrinogen III + 4 CO2 (R03197, EC 4.1.1.37). Catalysed by uroporphyrinogen decarboxylase: NT08PM_2088.
8) Coproporphyrinogen III => Protoporphyrinogen IX. Coproporphyrinogen III + 2 S-Adenosyl-L-methionine <=> Protoporphyrinogen IX + 2 CO2 + 2 L-Methionine + 2 5'-Deoxyadenosine (R06895, EC 1.3.98.3). Catalysed by oxygen-independent coproporphyrinogen III oxidase: NT08PM_1561.
9) Protoporphyrinogen IX => Protoporphyrin. Protoporphyrinogen IX + 3 Quinone <=> Protoporphyrin + 3 Hydroquinone (R09489, EC 1.3.5.3). Catalysed by menaquinone-dependent protoporphyrinogen oxidase: NT08PM_1818.
10) Protoporphyrin => Heme. Protoporphyrin + Fe2+ <=> Heme + 2 H+ (R00310, EC 4.98.1.1). Catalysed by protoporphyrin/coproporphyrin ferrochelatase: NT08PM_0474.

Pimeloyl-ACP biosynthesis, BioC-BioH pathway, malonyl-ACP => pimeloyl-ACP (module M00572, complete in this genome)
1) Malonyl-[acyl-carrier protein] => Malonyl-[acp] methyl ester. S-Adenosyl-L-methionine + Malonyl-[acyl-carrier protein] <=> S-Adenosyl-L-homocysteine + Malonyl-[acp] methyl ester (R09543, EC 2.1.1.197). Catalysed by malonyl-CoA O-methyltransferase: NT08PM_1492.
2) Malonyl-[acp] methyl ester => 3-Ketoglutaryl-[acp] methyl ester. Malonyl-[acp] methyl ester + Malonyl-[acyl-carrier protein] <=> 3-Ketoglutaryl-[acp] methyl ester + CO2 + Acyl-carrier protein (R10115, EC 2.3.1.41). Catalysed by 3-oxoacyl-[acyl-carrier-protein] synthase I: NT08PM_0978.
3) 3-Ketoglutaryl-[acp] methyl ester => 3-Hydroxyglutaryl-[acp] methyl ester. 3-Ketoglutaryl-[acp] methyl ester + NADPH + H+ <=> 3-Hydroxyglutaryl-[acp] methyl ester + NADP+ (R10116, EC 1.1.1.100). Catalysed by 3-oxoacyl-[acyl-carrier protein] reductase: NT08PM_1479.
4) 3-Hydroxyglutaryl-[acp] methyl ester => Enoylglutaryl-[acp] methyl ester. 3-Hydroxyglutaryl-[acp] methyl ester <=> Enoylglutaryl-[acp] methyl ester + H2O (R10117, EC 4.2.1.59). Catalysed by 3-hydroxyacyl-[acyl-carrier-protein] dehydratase: NT08PM_1412.
5) Enoylglutaryl-[acp] methyl ester => Glutaryl-[acp] methyl ester. Enoylglutaryl-[acp] methyl ester + NADPH + H+ <=> Glutaryl-[acp] methyl ester + NADP+ (R10118, EC 1.3.1.10). Catalysed by enoyl-[acyl-carrier protein] reductase I: NT08PM_1150.
6) Glutaryl-[acp] methyl ester => 3-Ketopimeloyl-[acp] methyl ester. Glutaryl-[acp] methyl ester + Malonyl-[acyl-carrier protein] <=> 3-Ketopimeloyl-[acp] methyl ester + CO2 + Acyl-carrier protein (R10119, EC 2.3.1.41). Catalysed by 3-oxoacyl-[acyl-carrier-protein] synthase I: NT08PM_0978.
7) 3-Ketopimeloyl-[acp] methyl ester => 3-Hydroxypimeloyl-[acp] methyl ester. 3-Ketopimeloyl-[acp] methyl ester + NADPH + H+ <=> 3-Hydroxypimeloyl-[acp] methyl ester + NADP+ (R10120, EC 1.1.1.100). Catalysed by 3-oxoacyl-[acyl-carrier protein] reductase: NT08PM_1479.
8) 3-Hydroxypimeloyl-[acp] methyl ester => Enoylpimeloyl-[acp] methyl ester. 3-Hydroxypimeloyl-[acp] methyl ester <=> Enoylpimeloyl-[acp] methyl ester + H2O (R10121, EC 4.2.1.59). Catalysed by 3-hydroxyacyl-[acyl-carrier-protein] dehydratase: NT08PM_1412.
9) Enoylpimeloyl-[acp] methyl ester => Pimeloyl-[acyl-carrier protein] methyl ester. Enoylpimeloyl-[acp] methyl ester + NADPH + H+ <=> Pimeloyl-[acyl-carrier protein] methyl ester + NADP+ (R10122, EC 1.3.1.10). Catalysed by enoyl-[acyl-carrier protein] reductase I: NT08PM_1150.
10) Pimeloyl-[acyl-carrier protein] methyl ester => Pimeloyl-[acyl-carrier protein]. Pimeloyl-[acyl-carrier protein] methyl ester + H2O <=> Pimeloyl-[acyl-carrier protein] + Methanol (R09725, EC 3.1.1.85). Catalysed by pimeloyl-[acyl-carrier protein] methyl ester esterase: NT08PM_1493.

Riboflavin biosynthesis, plants and bacteria, GTP => riboflavin/FMN/FAD (module M00125, complete in this genome)
1) GTP => 2,5-Diamino-6-(5-phospho-D-ribosylamino)pyrimidin-4(3H)-one. GTP + 4 H2O <=> Formate + 2,5-Diamino-6-(5-phospho-D-ribosylamino)pyrimidin-4(3H)-one + 2 Orthophosphate (R00425, EC 3.5.4.25). Catalysed by GTP cyclohydrolase II: NT08PM_0597.
2) 2,5-Diamino-6-(5-phospho-D-ribosylamino)pyrimidin-4(3H)-one => 5-Amino-6-(5'-phosphoribosylamino)uracil. 2,5-Diamino-6-(5-phospho-D-ribosylamino)pyrimidin-4(3H)-one + H2O <=> 5-Amino-6-(5'-phosphoribosylamino)uracil + Ammonia (R03459, EC 3.5.4.26). Catalysed by diaminohydroxyphosphoribosylaminopyrimidine deaminase / 5-amino-6-(5-phosphoribosylamino)uracil reductase: NT08PM_0520.
3) 5-Amino-6-(5'-phosphoribosylamino)uracil => 5-Amino-6-(5'-phospho-D-ribitylamino)uracil. 5-Amino-6-(5'-phospho-D-ribitylamino)uracil + NADP+ <=> 5-Amino-6-(5'-phosphoribosylamino)uracil + NADPH + H+ (R03458, EC 1.1.1.193). Catalysed by diaminohydroxyphosphoribosylaminopyrimidine deaminase / 5-amino-6-(5-phosphoribosylamino)uracil reductase: NT08PM_0520.
4) 5-Amino-6-(5'-phospho-D-ribitylamino)uracil => 5-Amino-6-(1-D-ribitylamino)uracil. 5-Amino-6-(5'-phospho-D-ribitylamino)uracil + H2O <=> 5-Amino-6-(1-D-ribitylamino)uracil + Orthophosphate (R07280, EC 3.1.3.104). Catalysed by FMN hydrolase / 5-amino-6-(5-phospho-D-ribitylamino)uracil phosphatase: NT08PM_2037.
5) New starting compound: D-Ribulose 5-phosphate => L-3,4-Dihydroxybutan-2-one 4-phosphate. D-Ribulose 5-phosphate <=> L-3,4-Dihydroxybutan-2-one 4-phosphate + Formate (R07281, EC 4.1.99.12). Catalysed by 3,4-dihydroxy 2-butanone 4-phosphate synthase: NT08PM_1698.
6) 5-Amino-6-(1-D-ribitylamino)uracil + L-3,4-Dihydroxybutan-2-one 4-phosphate => 6,7-Dimethyl-8-(D-ribityl)lumazine. 5-Amino-6-(1-D-ribitylamino)uracil + L-3,4-Dihydroxybutan-2-one 4-phosphate <=> 6,7-Dimethyl-8-(D-ribityl)lumazine + 2 H2O + Orthophosphate (R04457, EC 2.5.1.78). Catalysed by 6,7-dimethyl-8-ribityllumazine synthase: NT08PM_0540.
7) 6,7-Dimethyl-8-(D-ribityl)lumazine => Riboflavin. 2 6,7-Dimethyl-8-(D-ribityl)lumazine <=> Riboflavin + 5-Amino-6-(1-D-ribitylamino)uracil (R00066, EC 2.5.1.9). Catalysed by riboflavin synthase: NT08PM_0648.
8) Riboflavin => FMN. ATP + Riboflavin <=> ADP + FMN (R00549, EC 2.7.1.26). Catalysed by riboflavin kinase / FMN adenylyltransferase: NT08PM_1996.
9) FMN => FAD. ATP + FMN <=> Diphosphate + FAD (R00161, EC 2.7.7.2). Catalysed by riboflavin kinase / FMN adenylyltransferase: NT08PM_1996.

Menaquinone biosynthesis, chorismate (+ polyprenyl-PP) => menaquinol (module M00116, complete in this genome)
1) Chorismate <=> Isochorismate (R01717, EC 5.4.4.2). Catalysed by menaquinone-specific isochorismate synthase: NT08PM_1340.
2) Isochorismate => 2-Succinyl-5-enolpyruvyl-6-hydroxy-3-cyclohexene-1-carboxylate. Isochorismate + 2-Oxoglutarate <=> 2-Succinyl-5-enolpyruvyl-6-hydroxy-3-cyclohexene-1-carboxylate + CO2 (R08165, EC 2.2.1.9). Catalysed by 2-succinyl-5-enolpyruvyl-6-hydroxy-3-cyclohexene-1-carboxylate synthase: NT08PM_1338.
3) 2-Succinyl-5-enolpyruvyl-6-hydroxy-3-cyclohexene-1-carboxylate => (1R,6R)-6-Hydroxy-2-succinylcyclohexa-2,4-diene-1-carboxylate. 2-Succinyl-5-enolpyruvyl-6-hydroxy-3-cyclohexene-1-carboxylate <=> (1R,6R)-6-Hydroxy-2-succinylcyclohexa-2,4-diene-1-carboxylate + Pyruvate (R08166, EC 4.2.99.20). Catalysed by 2-succinyl-6-hydroxy-2,4-cyclohexadiene-1-carboxylate synthase: NT08PM_1337.
4) (1R,6R)-6-Hydroxy-2-succinylcyclohexa-2,4-diene-1-carboxylate => 2-Succinylbenzoate. 2-Succinylbenzoate + H2O <=> (1R,6R)-6-Hydroxy-2-succinylcyclohexa-2,4-diene-1-carboxylate (R04031, EC 4.2.1.113). Catalysed by o-succinylbenzoate synthase: NT08PM_0126.
5) 2-Succinylbenzoate => 2-Succinylbenzoyl-CoA. ATP + 2-Succinylbenzoate + CoA <=> AMP + Diphosphate + 2-Succinylbenzoyl-CoA (R04030, EC 6.2.1.26). Catalysed by o-succinylbenzoate---CoA ligase: NT08PM_0959.
6) 2-Succinylbenzoyl-CoA => 1,4-Dihydroxy-2-naphthoyl-CoA. 2-Succinylbenzoyl-CoA <=> 1,4-Dihydroxy-2-naphthoyl-CoA + H2O (R07263, EC 4.1.3.36). Catalysed by naphthoate synthase: NT08PM_0124.
7) 1,4-Dihydroxy-2-naphthoyl-CoA => 1,4-Dihydroxy-2-naphthoate. 1,4-Dihydroxy-2-naphthoyl-CoA + H2O <=> 1,4-Dihydroxy-2-naphthoate + CoA (R07262, EC 3.1.2.28). Catalysed by 1,4-dihydroxy-2-naphthoyl-CoA hydrolase: NT08PM_0475.
8) 1,4-Dihydroxy-2-naphthoate + all-trans-Polyprenyl diphosphate => Demethylmenaquinol. all-trans-Polyprenyl diphosphate + 1,4-Dihydroxy-2-naphthoate <=> Demethylmenaquinol + Diphosphate + CO2 (R10757, EC 2.5.1.74). Catalysed by 1,4-dihydroxy-2-naphthoate polyprenyltransferase: NT08PM_2297.
9) Demethylmenaquinol => Menaquinol. Demethylmenaquinol + S-Adenosyl-L-methionine <=> Menaquinol + S-Adenosyl-L-homocysteine (R09736, EC 2.1.1.163). Catalysed by demethylmenaquinone methyltransferase / 2-methoxy-6-polyprenyl-1,4-benzoquinol methylase: NT08PM_2022.

Ubiquinone biosynthesis, prokaryotes, chorismate (+ polyprenyl-PP) => ubiquinol (module M00117, complete in this genome)
1) Chorismate <=> 4-Hydroxybenzoate. 4-Hydroxybenzoate + Pyruvate <=> Chorismate (R01302, EC 4.1.3.40). Catalysed by chorismate lyase: NT08PM_0334.
2) 4-Hydroxybenzoate + all-trans-Polyprenyl diphosphate => 4-Hydroxy-3-polyprenylbenzoate. all-trans-Polyprenyl diphosphate + 4-Hydroxybenzoate <=> 4-Hydroxy-3-polyprenylbenzoate + Diphosphate (R05000, EC 2.5.1.39). Catalysed by 4-hydroxybenzoate polyprenyltransferase: NT08PM_1639.
3) 4-Hydroxy-3-polyprenylbenzoate => 2-Polyprenylphenol. 2-Polyprenylphenol + CO2 <=> 4-Hydroxy-3-polyprenylbenzoate (R04985, EC 4.1.1.98). Catalysed by 4-hydroxy-3-polyprenylbenzoate decarboxylase: NT08PM_1110; flavin prenyltransferase: NT08PM_0573.
4) 2-Polyprenylphenol => 2-Polyprenyl-6-hydroxyphenol. 2-Polyprenylphenol + NADPH + H+ + Oxygen <=> 2-Polyprenyl-6-hydroxyphenol + NADP+ + H2O (R08768, EC 1.14.13.240). Catalysed by 2-polyprenylphenol 6-hydroxylase: NT08PM_2072.
5) 2-Polyprenyl-6-hydroxyphenol => 2-Polyprenyl-6-methoxyphenol. 2-Polyprenyl-6-hydroxyphenol + S-Adenosyl-L-methionine <=> 2-Polyprenyl-6-methoxyphenol + S-Adenosyl-L-homocysteine (R08769, EC 2.1.1.222). Catalysed by 2-polyprenyl-6-hydroxyphenyl methylase / 3-demethylubiquinone-9 3-methyltransferase: NT08PM_0420.
6) 2-Polyprenyl-6-methoxyphenol => 2-Methoxy-6-all-trans-polyprenyl-1,4-benzoquinol. 2-Polyprenyl-6-methoxyphenol + Oxygen <=> 2-Methoxy-6-all-trans-polyprenyl-1,4-benzoquinol + H2O (R12658, EC 1.14.13.-). Catalysed by 2-octaprenyl-6-methoxyphenol hydroxylase: NT08PM_2071.
7) 2-Methoxy-6-all-trans-polyprenyl-1,4-benzoquinol => 5-Methoxy-2-methyl-3-(all-trans-polyprenyl)benzene-1,4-diol. S-Adenosyl-L-methionine + 2-Methoxy-6-all-trans-polyprenyl-1,4-benzoquinol <=> S-Adenosyl-L-homocysteine + 5-Methoxy-2-methyl-3-(all-trans-polyprenyl)benzene-1,4-diol (R09737, EC 2.1.1.201). Catalysed by demethylmenaquinone methyltransferase / 2-methoxy-6-polyprenyl-1,4-benzoquinol methylase: NT08PM_2022.
8) 5-Methoxy-2-methyl-3-(all-trans-polyprenyl)benzene-1,4-diol => 3-Demethylubiquinol. 5-Methoxy-2-methyl-3-(all-trans-polyprenyl)benzene-1,4-diol + Reduced acceptor + Oxygen <=> 3-Demethylubiquinol + Acceptor + H2O (R12067, EC 1.14.99.60). Catalysed by 3-demethoxyubiquinol 3-hydroxylase: NT08PM_0225.
9) 3-Demethylubiquinol => Ubiquinol. S-Adenosyl-L-methionine + 3-Demethylubiquinol <=> S-Adenosyl-L-homocysteine + Ubiquinol (R12657, EC 2.1.1.64). Catalysed by 2-polyprenyl-6-hydroxyphenyl methylase / 3-demethylubiquinone-9 3-methyltransferase: NT08PM_0420.

Tetrahydrofolate biosynthesis, GTP => THF (module M00126, complete in this genome)
1) GTP => Formamidopyrimidine nucleoside triphosphate. GTP + H2O <=> Formamidopyrimidine nucleoside triphosphate (R00428, EC 3.5.4.16). Catalysed by GTP cyclohydrolase IA: NT08PM_0576.
2) Formamidopyrimidine nucleoside triphosphate => 2,5-Diaminopyrimidine nucleoside triphosphate. Formamidopyrimidine nucleoside triphosphate + H2O <=> 2,5-Diaminopyrimidine nucleoside triphosphate + Formate (R05046, EC 3.5.4.16). Catalysed by GTP cyclohydrolase IA: NT08PM_0576.
3) 2,5-Diaminopyrimidine nucleoside triphosphate <=> 2,5-Diamino-6-(5'-triphosphoryl-3',4'-trihydroxy-2'-oxopentyl)-amino-4-oxopyrimidine (R05048, EC 3.5.4.16). Catalysed by GTP cyclohydrolase IA: NT08PM_0576.
4) 2,5-Diamino-6-(5'-triphosphoryl-3',4'-trihydroxy-2'-oxopentyl)-amino-4-oxopyrimidine => 7,8-Dihydroneopterin 3'-triphosphate. 7,8-Dihydroneopterin 3'-triphosphate + H2O <=> 2,5-Diamino-6-(5'-triphosphoryl-3',4'-trihydroxy-2'-oxopentyl)-amino-4-oxopyrimidine (R04639, EC 3.5.4.16). Catalysed by GTP cyclohydrolase IA: NT08PM_0576.
5) 7,8-Dihydroneopterin 3'-triphosphate => Dihydroneopterin phosphate. 7,8-Dihydroneopterin 3'-triphosphate + H2O <=> Dihydroneopterin phosphate + Diphosphate (R04638, EC 3.6.1.67). Catalysed by dihydroneopterin triphosphate diphosphatase: NT08PM_0250.
6) Dihydroneopterin phosphate => 7,8-Dihydroneopterin. Reaction R04621. No gene is listed for this step.
7) 7,8-Dihydroneopterin => 6-(Hydroxymethyl)-7,8-dihydropterin. 7,8-Dihydroneopterin <=> Glycolaldehyde + 6-(Hydroxymethyl)-7,8-dihydropterin (R03504, EC 4.1.2.25). Catalysed by 7,8-dihydroneopterin aldolase/epimerase/oxygenase: NT08PM_2034.
8) 6-(Hydroxymethyl)-7,8-dihydropterin => 6-Hydroxymethyl-7,8-dihydropterin diphosphate. ATP + 6-(Hydroxymethyl)-7,8-dihydropterin <=> AMP + 6-Hydroxymethyl-7,8-dihydropterin diphosphate (R03503, EC 2.7.6.3). Catalysed by 2-amino-4-hydroxy-6-hydroxymethyldihydropteridine diphosphokinase: NT08PM_0392.
9) From the product of step 7: 6-(Hydroxymethyl)-7,8-dihydropterin => Dihydropteroate. 6-(Hydroxymethyl)-7,8-dihydropterin + 4-Aminobenzoate <=> Dihydropteroate + H2O (R03066, EC 2.5.1.15). Catalysed by dihydropteroate synthase: NT08PM_0876.
10) From the product of step 8: 6-Hydroxymethyl-7,8-dihydropterin diphosphate => Dihydropteroate. 6-Hydroxymethyl-7,8-dihydropterin diphosphate + 4-Aminobenzoate <=> Diphosphate + Dihydropteroate (R03067, EC 2.5.1.15). Catalysed by dihydropteroate synthase: NT08PM_0876.
11) Dihydropteroate => Dihydrofolate. ATP + Dihydropteroate + L-Glutamate <=> ADP + Orthophosphate + Dihydrofolate (R02237, EC 6.3.2.12, 6.3.2.17). Catalysed by dihydrofolate synthase / folylpolyglutamate synthase: NT08PM_0663.
12) Dihydrofolate <=> Tetrahydrofolate. Tetrahydrofolate + NAD+ <=> Dihydrofolate + NADH + H+ (R00936, EC 1.5.1.3). Catalysed by dihydrofolate reductase: NT08PM_1502. Alternatively: Tetrahydrofolate + NADP+ <=> Dihydrofolate + NADPH + H+ (R00939, EC 1.5.1.3). Catalysed by dihydrofolate reductase: NT08PM_1502.

Pyrimidine ribonucleotide biosynthesis, UMP => UDP/UTP,CDP/CTP (module M00052, complete in this genome)
1) UMP <=> UDP. ATP + UMP <=> ADP + UDP (R00158, EC 2.7.4.22). Catalysed by uridylate kinase: NT08PM_1423.
2) UDP <=> UTP. ATP + UDP <=> ADP + UTP (R00156, EC 2.7.4.6). Catalysed by nucleoside-diphosphate kinase: NT08PM_0198.
3) UTP => CTP. ATP + UTP + Ammonia <=> ADP + Orthophosphate + CTP (R00571, EC 6.3.4.2). Catalysed by CTP synthase: NT08PM_1523. Alternatively: ATP + UTP + L-Glutamine + H2O <=> ADP + Orthophosphate + CTP + L-Glutamate (R00573, EC 6.3.4.2). Catalysed by CTP synthase: NT08PM_1523.
4) CTP <=> CDP. ATP + CDP <=> ADP + CTP (R00570, EC 2.7.4.6). Catalysed by nucleoside-diphosphate kinase: NT08PM_0198.

Coenzyme A biosynthesis, pantothenate => CoA (module M00120, complete in this genome)
1) Pantothenate => D-4'-Phosphopantothenate. ATP + Pantothenate <=> ADP + D-4'-Phosphopantothenate (R03018, EC 2.7.1.33). Catalysed by type I pantothenate kinase: NT08PM_1645.
2) D-4'-Phosphopantothenate => (R)-4'-Phosphopantothenoyl-L-cysteine. CTP + D-4'-Phosphopantothenate + L-Cysteine <=> CMP + Diphosphate + (R)-4'-Phosphopantothenoyl-L-cysteine (R04231, EC 6.3.2.5). Catalysed by phosphopantothenoylcysteine decarboxylase / phosphopantothenate---cysteine ligase: NT08PM_0009.
3) (R)-4'-Phosphopantothenoyl-L-cysteine => Pantetheine 4'-phosphate. (R)-4'-Phosphopantothenoyl-L-cysteine <=> Pantetheine 4'-phosphate + CO2 (R03269, EC 4.1.1.36). Catalysed by phosphopantothenoylcysteine decarboxylase / phosphopantothenate---cysteine ligase: NT08PM_0009.
4) Pantetheine 4'-phosphate => Dephospho-CoA. ATP + Pantetheine 4'-phosphate <=> Diphosphate + Dephospho-CoA (R03035, EC 2.7.7.3). Catalysed by pantetheine-phosphate adenylyltransferase: NT08PM_2156.
5) Dephospho-CoA => CoA. ATP + Dephospho-CoA <=> ADP + CoA (R00130, EC 2.7.1.24). Catalysed by dephospho-CoA kinase: NT08PM_1252.

Biotin biosynthesis, pimeloyl-ACP/CoA => biotin (module M00123, complete in this genome)
1) Pimeloyl-[acyl-carrier protein] => 8-Amino-7-oxononanoate. Pimeloyl-[acyl-carrier protein] + L-Alanine <=> 8-Amino-7-oxononanoate + Acyl-carrier protein + CO2 (R10124, EC 2.3.1.47). Catalysed by 8-amino-7-oxononanoate synthase: NT08PM_1494.
2) New starting compound: Pimeloyl-CoA => 8-Amino-7-oxononanoate. Pimeloyl-CoA + L-Alanine <=> 8-Amino-7-oxononanoate + CoA + CO2 (R03210, EC 2.3.1.47). Catalysed by 8-amino-7-oxononanoate synthase: NT08PM_1494.
3) 8-Amino-7-oxononanoate => 7,8-Diaminononanoate. S-Adenosyl-L-methionine + 8-Amino-7-oxononanoate <=> S-Adenosyl-4-methylthio-2-oxobutanoate + 7,8-Diaminononanoate (R03231, EC 2.6.1.62). Catalysed by adenosylmethionine---8-amino-7-oxononanoate aminotransferase: NT08PM_1495.
4) 7,8-Diaminononanoate => Dethiobiotin. ATP + 7,8-Diaminononanoate + CO2 <=> ADP + Orthophosphate + Dethiobiotin (R03182, EC 6.3.3.3). Catalysed by dethiobiotin synthetase: NT08PM_0657, NT08PM_1491.
5) Dethiobiotin => Biotin. Dethiobiotin + Sulfur donor + 2 S-Adenosyl-L-methionine + 2 e- + 2 H+ <=> Biotin + 2 L-Methionine + 2 5'-Deoxyadenosine (R01078, EC 2.8.1.6). Catalysed by biotin synthase: NT08PM_0937.

Molybdenum cofactor biosynthesis, GTP => molybdenum cofactor (module M00880, complete in this genome)
1) GTP => (8S)-3',8-Cyclo-7,8-dihydroguanosine 5'-triphosphate. GTP + S-Adenosyl-L-methionine + Reduced acceptor <=> (8S)-3',8-Cyclo-7,8-dihydroguanosine 5'-triphosphate + 5'-Deoxyadenosine + L-Methionine + Acceptor (R09394, EC 4.1.99.22). Catalysed by GTP 3',8-cyclase: NT08PM_0673.
2) (8S)-3',8-Cyclo-7,8-dihydroguanosine 5'-triphosphate => Precursor Z. (8S)-3',8-Cyclo-7,8-dihydroguanosine 5'-triphosphate + H2O <=> Precursor Z + Diphosphate (R11372, EC 4.6.1.17). Catalysed by cyclic pyranopterin monophosphate synthase: NT08PM_0674.
3) Precursor Z => Molybdopterin. Precursor Z + 2 Thiocarboxy-[sulfur-carrier protein] <=> Molybdopterin + 2 Sulfur-carrier protein (R09395, EC 2.8.1.12). Catalysed by molybdopterin synthase catalytic subunit: NT08PM_0676.
4) Molybdopterin => Adenylated molybdopterin. ATP + Molybdopterin <=> Diphosphate + Adenylated molybdopterin (R09726, EC 2.7.7.75). Catalysed by molybdopterin adenylyltransferase: NT08PM_1404.
5) Adenylated molybdopterin => Molybdoenzyme molybdenum cofactor. Adenylated molybdopterin + Molybdate <=> Molybdoenzyme molybdenum cofactor + AMP + H2O (R09735, EC 2.10.1.1). Catalysed by molybdopterin molybdotransferase: NT08PM_0575.

Adenine ribonucleotide biosynthesis, IMP => ADP,ATP (module M00049, complete in this genome)
1) IMP => N6-(1,2-Dicarboxyethyl)-AMP. GTP + IMP + L-Aspartate <=> GDP + Orthophosphate + N6-(1,2-Dicarboxyethyl)-AMP (R01135, EC 6.3.4.4). Catalysed by adenylosuccinate synthase: NT08PM_0312.
2) N6-(1,2-Dicarboxyethyl)-AMP => AMP. N6-(1,2-Dicarboxyethyl)-AMP <=> Fumarate + AMP (R01083, EC 4.3.2.2). Catalysed by adenylosuccinate lyase: NT08PM_1543.
3) AMP => ADP. ATP + AMP <=> 2 ADP (R00127, EC 2.7.4.3). Catalysed by adenylate kinase: NT08PM_1043.
4) ADP => ATP. ATP + NDP <=> ADP + Nucleoside triphosphate (R00331, EC 2.7.4.6). Catalysed by nucleoside-diphosphate kinase: NT08PM_0198.

Lipoic acid biosynthesis, plants and bacteria, octanoyl-ACP => dihydrolipoyl-E2/H (module M00881, complete in this genome)
1) Octanoyl-[acp] => [Lipoyl-carrier protein E2]-N6-octanoyl-L-lysine. Octanoyl-[acp] + Lipoyl-carrier protein E2 <=> [Lipoyl-carrier protein E2]-N6-octanoyl-L-lysine + Acyl-carrier protein (R12427, EC 2.3.1.181). Catalysed by lipoyl(octanoyl) transferase: NT08PM_1466.
2) [Lipoyl-carrier protein E2]-N6-octanoyl-L-lysine => Enzyme N6-(dihydrolipoyl)lysine. [Lipoyl-carrier protein E2]-N6-octanoyl-L-lysine + [Fe-S] cluster scaffold protein carrying a [4Fe-4S]2+ cluster + 2 S-Adenosyl-L-methionine + 2 Reduced [2Fe-2S] ferredoxin + 8 H+ <=> Enzyme N6-(dihydrolipoyl)lysine + [Fe-S] cluster scaffold protein + 2 Hydrogen sulfide + 4 Fe2+ + 2 L-Methionine + 2 5'-Deoxyadenosine + 2 Oxidized [2Fe-2S] ferredoxin (R12423, EC 2.8.1.8). Catalysed by lipoyl synthase: NT08PM_1465.
3) From the substrate of step 1: Octanoyl-[acp] => [Glycine cleavage system H]-N6-octanoyl-L-lysine. Octanoyl-[acp] + Glycine cleavage system H <=> [Glycine cleavage system H]-N6-octanoyl-L-lysine + Acyl-carrier protein (R12428, EC 2.3.1.181). Catalysed by lipoyl(octanoyl) transferase: NT08PM_1466.
4) [Glycine cleavage system H]-N6-octanoyl-L-lysine => Dihydrolipoylprotein. [Glycine cleavage system H]-N6-octanoyl-L-lysine + [Fe-S] cluster scaffold protein carrying a [4Fe-4S]2+ cluster + 2 S-Adenosyl-L-methionine + 2 Reduced [2Fe-2S] ferredoxin + 8 H+ <=> Dihydrolipoylprotein + [Fe-S] cluster scaffold protein + 2 Hydrogen sulfide + 4 Fe2+ + 2 L-Methionine + 2 5'-Deoxyadenosine + 2 Oxidized [2Fe-2S] ferredoxin (R12424, EC 2.8.1.8). Catalysed by lipoyl synthase: NT08PM_1465.

De novo pyrimidine biosynthesis, glutamine (+ PRPP) => UMP (module M00051, partly present)
1) L-Glutamine => Carbamoyl phosphate. 2 ATP + L-Glutamine + HCO3- + H2O <=> 2 ADP + Orthophosphate + L-Glutamate + Carbamoyl phosphate (R00575, EC 6.3.5.5). Catalysed by carbamoyl-phosphate synthase large subunit: NT08PM_1831; carbamoyl-phosphate synthase small subunit: NT08PM_1828.
2) Carbamoyl phosphate => N-Carbamoyl-L-aspartate. Reaction R01397. No gene is listed for this step.
3) N-Carbamoyl-L-aspartate => (S)-Dihydroorotate. Reaction R01993. No gene is listed for this step.
4) (S)-Dihydroorotate => Orotate. (S)-Dihydroorotate + Quinone <=> Orotate + Hydroquinone (R01868, EC 1.3.5.2). Catalysed by dihydroorotate dehydrogenase: NT08PM_0681.
5) Orotate + 5-Phospho-alpha-D-ribose 1-diphosphate => Orotidine 5'-phosphate. Orotidine 5'-phosphate + Diphosphate <=> Orotate + 5-Phospho-alpha-D-ribose 1-diphosphate (R01870, EC 2.4.2.10). Catalysed by orotate phosphoribosyltransferase: NT08PM_1518.
6) Orotidine 5'-phosphate => UMP. Orotidine 5'-phosphate <=> UMP + CO2 (R00965, EC 4.1.1.23). Catalysed by orotidine-5'-phosphate decarboxylase: NT08PM_0466.

C1-unit interconversion, prokaryotes (module M00140, partly present)
1) Tetrahydrofolate => 5,10-Methylenetetrahydrofolate. 5,10-Methylenetetrahydrofolate + Glycine + H2O <=> Tetrahydrofolate + L-Serine (R00945, EC 2.1.2.1). Catalysed by glycine hydroxymethyltransferase: NT08PM_1102.
2) 5,10-Methylenetetrahydrofolate <=> 5,10-Methenyltetrahydrofolate. 5,10-Methylenetetrahydrofolate + NADP+ <=> 5,10-Methenyltetrahydrofolate + NADPH (R01220, EC 1.5.1.5). Catalysed by methylenetetrahydrofolate dehydrogenase (NADP+) / methenyltetrahydrofolate cyclohydrolase: NT08PM_1461.
3) 5,10-Methenyltetrahydrofolate <=> 10-Formyltetrahydrofolate. 5,10-Methenyltetrahydrofolate + H2O <=> 10-Formyltetrahydrofolate + H+ (R01655, EC 3.5.4.9). Catalysed by methylenetetrahydrofolate dehydrogenase (NADP+) / methenyltetrahydrofolate cyclohydrolase: NT08PM_1461.
4) 10-Formyltetrahydrofolate => Tetrahydrofolate. Reaction R00943. No gene is listed for this step.

Thiamine biosynthesis, archaea, AIR (+ NAD+) => TMP/TPP (module M00896, partly present)
1) Glycine + NAD+ => ADP-5-ethyl-4-methylthiazole-2-carboxylate. Reaction R12026. No gene is listed for this step.
2) ADP-5-ethyl-4-methylthiazole-2-carboxylate => 2-(2-Carboxy-4-methylthiazol-5-yl)ethyl phosphate. Reaction R10711. No gene is listed for this step.
3) New starting compound: Aminoimidazole ribotide => 4-Amino-2-methyl-5-(phosphooxymethyl)pyrimidine. Reaction R03472. No gene is listed for this step.
4) 4-Amino-2-methyl-5-(phosphooxymethyl)pyrimidine => 4-Amino-5-hydroxymethyl-2-methylpyrimidine diphosphate. ATP + 4-Amino-2-methyl-5-(phosphooxymethyl)pyrimidine <=> ADP + 4-Amino-5-hydroxymethyl-2-methylpyrimidine diphosphate (R04509, EC 2.7.4.7). Catalysed by hydroxymethylpyrimidine/phosphomethylpyrimidine kinase: NT08PM_2205.
5) 4-Amino-5-hydroxymethyl-2-methylpyrimidine diphosphate + 2-(2-Carboxy-4-methylthiazol-5-yl)ethyl phosphate => Thiamin monophosphate. 4-Amino-5-hydroxymethyl-2-methylpyrimidine diphosphate + 2-(2-Carboxy-4-methylthiazol-5-yl)ethyl phosphate <=> Thiamin monophosphate + Diphosphate + CO2 (R10712, EC 2.5.1.3). Catalysed by thiamine-phosphate pyrophosphorylase: NT08PM_2206.
6) Thiamin monophosphate => Thiamin diphosphate. ATP + Thiamin monophosphate <=> ADP + Thiamin diphosphate (R00617, EC 2.7.4.16). Catalysed by thiamine-monophosphate kinase: NT08PM_0542.

Glutathione biosynthesis, glutamate => glutathione (module M00118, partly present)
1) L-Glutamate => gamma-L-Glutamyl-L-cysteine. ATP + L-Glutamate + L-Cysteine <=> ADP + Orthophosphate + gamma-L-Glutamyl-L-cysteine (R00894, EC 6.3.2.2). Catalysed by glutamate---cysteine ligase: NT08PM_0177.
2) gamma-L-Glutamyl-L-cysteine => Glutathione. ATP + gamma-L-Glutamyl-L-cysteine + Glycine <=> ADP + Orthophosphate + Glutathione (R00497, EC 6.3.2.3). Catalysed by glutamate---cysteine ligase / glutathione synthase: NT08PM_0177.

Further reactions
  Uroporphyrinogen III => Precorrin 2. 2 S-Adenosyl-L-methionine + Uroporphyrinogen III <=> 2 S-Adenosyl-L-homocysteine + Precorrin 2 (R03194, EC 2.1.1.107). Catalysed by uroporphyrin-III C-methyltransferase: NT08PM_1581.
  Adenylyl-[sulfur-carrier protein] => Thiocarboxy-[sulfur-carrier protein]. [Enzyme]-S-sulfanylcysteine + Adenylyl-[sulfur-carrier protein] + Reduced acceptor <=> AMP + Thiocarboxy-[sulfur-carrier protein] + [Enzyme]-cysteine + Acceptor (R07461, EC 2.8.1.4). Catalysed by tRNA uracil 4-sulfurtransferase: NT08PM_0765.
  Coproporphyrin III => Fe-coproporphyrin III. Fe-coproporphyrin III + 2 H+ <=> Coproporphyrin III + Fe2+ (R11329, EC 4.99.1.9). Catalysed by protoporphyrin/coproporphyrin ferrochelatase: NT08PM_0474.
  L-Formylkynurenine => L-Kynurenine. L-Formylkynurenine + H2O <=> Formate + L-Kynurenine (R01959, EC 3.5.1.9). Catalysed by arylformamidase: NT08PM_1655, NT08PM_1974.
  D-Fructose 6-phosphate => D-Mannose 6-phosphate. D-Mannose 6-phosphate <=> D-Fructose 6-phosphate (R00772, EC 5.3.1.8). Catalysed by mannose-6-phosphate isomerase: NT08PM_0431.
  D-Glucose 1-phosphate => UDP-glucose. UTP + D-Glucose 1-phosphate <=> Diphosphate + UDP-glucose (R00289, EC 2.7.7.9). Catalysed by UTP--glucose-1-phosphate uridylyltransferase: NT08PM_2176.
  UDP-glucose => UDP-glucuronate. UDP-glucose + H2O + 2 NAD+ <=> UDP-glucuronate + 2 NADH + 2 H+ (R00286, EC 1.1.1.22). Catalysed by UDPglucose 6-dehydrogenase: NT08PM_0487.
  L-Gulonate => L-Gulono-1,4-lactone. L-Gulono-1,4-lactone + H2O <=> L-Gulonate (R02933, EC 3.1.1.17). Catalysed by gluconolactonase: NT08PM_2218.
  2-Oxo-3-hydroxy-4-phosphobutanoate <=> O-Phospho-4-hydroxy-L-threonine. O-Phospho-4-hydroxy-L-threonine + 2-Oxoglutarate <=> 2-Oxo-3-hydroxy-4-phosphobutanoate + L-Glutamate (R05085, EC 2.6.1.52). Catalysed by phosphoserine aminotransferase: NT08PM_0423.
  O-Phospho-4-hydroxy-L-threonine => 2-Amino-3-oxo-4-phosphonooxybutyrate. O-Phospho-4-hydroxy-L-threonine + NAD+ <=> 2-Amino-3-oxo-4-phosphonooxybutyrate + NADH + H+ (R05681, EC 1.1.1.262). Catalysed by 4-hydroxythreonine-4-phosphate dehydrogenase: NT08PM_1983.
  2-Amino-3-oxo-4-phosphonooxybutyrate => 3-Amino-2-oxopropyl phosphate. 2-Amino-3-oxo-4-phosphonooxybutyrate <=> 3-Amino-2-oxopropyl phosphate + CO2 (R07406, EC 1.1.1.262). Catalysed by 4-hydroxythreonine-4-phosphate dehydrogenase: NT08PM_1983.
  L-Valine <=> 3-Methyl-2-oxobutanoic acid. L-Valine + 2-Oxoglutarate <=> 3-Methyl-2-oxobutanoic acid + L-Glutamate (R01214, EC 2.6.1.42). Catalysed by branched-chain amino acid aminotransferase: NT08PM_0734.
  8-Amino-7-(carboxyamino)nonanoate => Dethiobiotin. 8-Amino-7-(carboxyamino)nonanoate + ATP <=> Dethiobiotin + ADP + Orthophosphate (R12934, EC 6.3.3.3). Catalysed by dethiobiotin synthetase: NT08PM_0657, NT08PM_1491.
  D-Ribose 5-phosphate + D-Glyceraldehyde 3-phosphate + L-Glutamine => Pyridoxal phosphate. D-Ribose 5-phosphate + D-Glyceraldehyde 3-phosphate + L-Glutamine <=> Pyridoxal phosphate + L-Glutamate + 3 H2O + Orthophosphate (R10089, EC 4.3.3.6). Catalysed by pyridoxal 5'-phosphate synthase pdxS subunit: NT08PM_2234; pyridoxal 5'-phosphate synthase pdxT subunit: NT08PM_2233.
  Chorismate => 4-Amino-4-deoxychorismate. Chorismate + L-Glutamine <=> 4-Amino-4-deoxychorismate + L-Glutamate (R01716, EC 2.6.1.85). Catalysed by para-aminobenzoate synthetase component II: NT08PM_1782; para-aminobenzoate synthetase component I: NT08PM_1783.
  4-Amino-4-deoxychorismate => 4-Aminobenzoate. 4-Amino-4-deoxychorismate <=> 4-Aminobenzoate + Pyruvate (R05553, EC 4.1.3.38). Catalysed by 4-amino-4-deoxychorismate lyase: NT08PM_1784.
  Phylloquinone => Phylloquinol. Phylloquinone + NADH + H+ <=> Phylloquinol + NAD+ (R03816, EC 1.6.5.2). Catalysed by NAD(P)H dehydrogenase (quinone): NT08PM_0371.
  GTP => 7,8-Dihydroneopterin 3'-triphosphate. GTP + H2O <=> 7,8-Dihydroneopterin 3'-triphosphate + Formate (R00424, EC 3.5.4.16). Catalysed by GTP cyclohydrolase IA: NT08PM_0576.
  7,8-Dihydroneopterin 3'-triphosphate => 6-Pyruvoyltetrahydropterin. 7,8-Dihydroneopterin 3'-triphosphate <=> 6-Pyruvoyltetrahydropterin + Triphosphate (R04286, EC 4.2.3.12). Catalysed by 6-pyruvoyltetrahydropterin/6-carboxytetrahydropterin synthase: NT08PM_1147.
  4-Methyl-5-(2-phosphooxyethyl)thiazole + 4-Amino-5-hydroxymethyl-2-methylpyrimidine diphosphate => Thiamin monophosphate. 4-Amino-5-hydroxymethyl-2-methylpyrimidine diphosphate + 4-Methyl-5-(2-phosphooxyethyl)thiazole <=> Diphosphate + Thiamin monophosphate (R03223, EC 2.5.1.3). Catalysed by thiamine-phosphate pyrophosphorylase: NT08PM_2206.
  Menaquinone => Menaquinol. Menaquinone + H+ + NADH <=> Menaquinol + NAD+ (R02964, EC 1.6.5.2). Catalysed by NAD(P)H dehydrogenase (quinone): NT08PM_0371.
  NAD+ => NADP+. ATP + NAD+ <=> ADP + NADP+ (R00104, EC 2.7.1.23). Catalysed by NAD+ kinase: NT08PM_0985.
  Dihydrofolate <=> Folate. Dihydrofolate + NAD+ <=> Folate + NADH + H+ (R02235, EC 1.5.1.3). Catalysed by dihydrofolate reductase: NT08PM_1502.
  Folate => Tetrahydrofolate. Tetrahydrofolate + 2 NAD+ <=> Folate + 2 NADH + 2 H+ (R00937, EC 1.5.1.3). Catalysed by dihydrofolate reductase: NT08PM_1502.
  Tetrahydrofolate <=> THF-L-glutamate. ATP + Tetrahydrofolate + L-Glutamate <=> ADP + Orthophosphate + THF-L-glutamate (R00942, EC 6.3.2.17). Catalysed by dihydrofolate synthase / folylpolyglutamate synthase: NT08PM_0663.
  Folate => Tetrahydrofolate. Tetrahydrofolate + 2 NADP+ <=> Folate + 2 NADPH + 2 H+ (R00940, EC 1.5.1.3). Catalysed by dihydrofolate reductase: NT08PM_1502.
  Dihydrofolate <=> Folate. Dihydrofolate + NADP+ <=> Folate + NADPH + H+ (R02236, EC 1.5.1.3). Catalysed by dihydrofolate reductase: NT08PM_1502.
  Thiamine => 5-(2-Hydroxyethyl)-4-methylthiazole + 4-Amino-5-hydroxymethyl-2-methylpyrimidine. Thiamine + H2O <=> 4-Amino-5-hydroxymethyl-2-methylpyrimidine + 5-(2-Hydroxyethyl)-4-methylthiazole + H+ (R02133, EC 3.5.99.2). Catalysed by thiaminase (transcriptional activator TenA): NT08PM_2201.
  4-Amino-5-hydroxymethyl-2-methylpyrimidine => 4-Amino-2-methyl-5-(phosphooxymethyl)pyrimidine. ATP + 4-Amino-5-hydroxymethyl-2-methylpyrimidine <=> ADP + 4-Amino-2-methyl-5-(phosphooxymethyl)pyrimidine (R03471, EC 2.7.1.49). Catalysed by hydroxymethylpyrimidine/phosphomethylpyrimidine kinase: NT08PM_2205.
  5-(2-Hydroxyethyl)-4-methylthiazole => 4-Methyl-5-(2-phosphooxyethyl)thiazole. ATP + 5-(2-Hydroxyethyl)-4-methylthiazole <=> ADP + 4-Methyl-5-(2-phosphooxyethyl)thiazole (R04448, EC 2.7.1.50). Catalysed by hydroxyethylthiazole kinase: NT08PM_2204.
  Enzyme N6-(dihydrolipoyl)lysine <=> Enzyme N6-(lipoyl)lysine. Enzyme N6-(dihydrolipoyl)lysine + NAD+ <=> Enzyme N6-(lipoyl)lysine + NADH + H+ (R07618, EC 1.8.1.4). Catalysed by dihydrolipoyl dehydrogenase: NT08PM_0365.
  Pyridoxal <=> Pyridoxal phosphate. ATP + Pyridoxal <=> ADP + Pyridoxal phosphate (R00174, EC 2.7.1.35). Catalysed by pyridoxine kinase: NT08PM_1037.
  L-Methionine => S-Adenosyl-L-methionine. Orthophosphate + Diphosphate + S-Adenosyl-L-methionine <=> ATP + L-Methionine + H2O (R00177, EC 2.5.1.6). Catalysed by S-adenosylmethionine synthetase: NT08PM_0199.
  Pyridoxine <=> Pyridoxine phosphate. ATP + Pyridoxine <=> ADP + Pyridoxine phosphate (R01909, EC 2.7.1.35). Catalysed by pyridoxine kinase: NT08PM_1037.
  L-Cysteine => [Enzyme]-S-sulfanylcysteine. [Enzyme]-cysteine + L-Cysteine <=> [Enzyme]-S-sulfanylcysteine + L-Alanine (R07460, EC 2.8.1.7). Catalysed by cysteine desulfurase: NT08PM_1001.
  7,8-Dihydrobiopterin => Tetrahydrobiopterin. Tetrahydrobiopterin + NADP+ <=> 7,8-Dihydrobiopterin + NADPH + H+ (R11765, EC 1.5.1.3). Catalysed by dihydrofolate reductase: NT08PM_1502.
  THF-polyglutamate <=> THF-polyglutamate. ATP + THF-polyglutamate(n) + L-Glutamate <=> ADP + Orthophosphate + THF-polyglutamate(n+1) (R04241, EC 6.3.2.17). Catalysed by dihydrofolate synthase / folylpolyglutamate synthase: NT08PM_0663.

Modules complete in this genome
  Riboflavin biosynthesis, plants and bacteria, GTP => riboflavin/FMN/FAD (M00125)
  Tetrahydrofolate biosynthesis, GTP => THF (M00126)
  Adenine ribonucleotide biosynthesis, IMP => ADP,ATP (M00049)
  Pyrimidine ribonucleotide biosynthesis, UMP => UDP/UTP,CDP/CTP (M00052)
  Menaquinone biosynthesis, chorismate (+ polyprenyl-PP) => menaquinol (M00116)
  Ubiquinone biosynthesis, prokaryotes, chorismate (+ polyprenyl-PP) => ubiquinol (M00117)
  Coenzyme A biosynthesis, pantothenate => CoA (M00120)
  Heme biosynthesis, plants and bacteria, glutamate => heme (M00121)
  Biotin biosynthesis, pimeloyl-ACP/CoA => biotin (M00123)
  Pimeloyl-ACP biosynthesis, BioC-BioH pathway, malonyl-ACP => pimeloyl-ACP (M00572)
  Lipoic acid biosynthesis, plants and bacteria, octanoyl-ACP => dihydrolipoyl-E2/H (M00881)
  Molybdenum cofactor biosynthesis, GTP => molybdenum cofactor (M00880)
  Pyridoxal phosphate biosynthesis, R5P + glyceraldehyde-3P + glutamine => pyridoxal-P (M00916)
